A KEGG organism pathway
Organism: Pantoea piersonii (Prokaryotes > Bacteria > Enterobacteria > Pantoea)
Derived from the reference map by orthology, which does not show that the pathway is active here.

Reaction sequence 1
Step 1: Pyruvate => (S)-2-Acetolactate. (S)-2-Acetolactate + CO2 <=> 2 Pyruvate (R00226, EC 2.2.1.6). Catalysed by acetolactate synthase I/II/III large subunit: ilvG (N5580_00425), ilvI (N5580_15280), alsS (N5580_21195); acetolactate synthase I/III small subunit: ilvN (N5580_15275); acetolactate synthase II small subunit: ilvM (N5580_00430).
Step 2: (S)-2-Acetolactate <=> 3-Hydroxy-3-methyl-2-oxobutanoic acid (R05071, EC 1.1.1.86). Catalysed by ketol-acid reductoisomerase: ilvC (N5580_00455).
Step 3: 3-Hydroxy-3-methyl-2-oxobutanoic acid => (R)-2,3-Dihydroxy-3-methylbutanoate. (R)-2,3-Dihydroxy-3-methylbutanoate + NADP+ <=> 3-Hydroxy-3-methyl-2-oxobutanoic acid + NADPH + H+ (R04440, EC 1.1.1.86). Catalysed by ketol-acid reductoisomerase: ilvC.
* Alternative to steps 2-3: (S)-2-Acetolactate => (R)-2,3-Dihydroxy-3-methylbutanoate. (R)-2,3-Dihydroxy-3-methylbutanoate + NADP+ <=> (S)-2-Acetolactate + NADPH + H+ (R04439, EC 1.1.1.86). Catalysed by ketol-acid reductoisomerase: ilvC.
Step 4: (R)-2,3-Dihydroxy-3-methylbutanoate => 3-Methyl-2-oxobutanoic acid. (R)-2,3-Dihydroxy-3-methylbutanoate <=> 3-Methyl-2-oxobutanoic acid + H2O (R04441, EC 4.2.1.9). Catalysed by dihydroxy-acid dehydratase: ilvD (N5580_00440).
Step 5: 3-Methyl-2-oxobutanoic acid <=> L-Valine. L-Valine + 2-Oxoglutarate <=> 3-Methyl-2-oxobutanoic acid + L-Glutamate (R01214, EC 2.6.1.42). Catalysed by branched-chain amino acid aminotransferase: N5580_00435.
Step 6: New starting compound: 2-Oxobutanoate => (S)-2-Aceto-2-hydroxybutanoate. Pyruvate + 2-Oxobutanoate <=> (S)-2-Aceto-2-hydroxybutanoate + CO2 (R08648, EC 2.2.1.6). Catalysed by acetolactate synthase I/II/III large subunit: ilvG, ilvI, alsS; acetolactate synthase I/III small subunit: ilvN; acetolactate synthase II small subunit: ilvM.
Step 7: (S)-2-Aceto-2-hydroxybutanoate <=> (R)-3-Hydroxy-3-methyl-2-oxopentanoate (R05069, EC 1.1.1.86). Catalysed by ketol-acid reductoisomerase: ilvC.
Step 8: (R)-3-Hydroxy-3-methyl-2-oxopentanoate => (R)-2,3-Dihydroxy-3-methylpentanoate. (R)-2,3-Dihydroxy-3-methylpentanoate + NADP+ <=> (R)-3-Hydroxy-3-methyl-2-oxopentanoate + NADPH + H+ (R05068, EC 1.1.1.86). Catalysed by ketol-acid reductoisomerase: ilvC.
Step 9: (R)-2,3-Dihydroxy-3-methylpentanoate => (S)-3-Methyl-2-oxopentanoic acid. (R)-2,3-Dihydroxy-3-methylpentanoate <=> (S)-3-Methyl-2-oxopentanoic acid + H2O (R05070, EC 4.2.1.9). Catalysed by dihydroxy-acid dehydratase: ilvD.
Step 10: (S)-3-Methyl-2-oxopentanoic acid <=> L-Isoleucine. L-Isoleucine + 2-Oxoglutarate <=> (S)-3-Methyl-2-oxopentanoic acid + L-Glutamate (R02199, EC 2.6.1.42). Catalysed by branched-chain amino acid aminotransferase: N5580_00435.

Reaction sequence 2
Step 1: Oxaloacetate + Acetyl-CoA => Citrate. Citrate + CoA <=> Acetyl-CoA + H2O + Oxaloacetate (R00351, EC 2.3.3.1). Catalysed by citrate synthase: N5580_12480.
Step 2: Citrate => Isocitrate. Citrate <=> cis-Aconitate + H2O (R01325, EC 4.2.1.3). Catalysed by aconitate hydratase: acnA (N5580_08040); aconitate hydratase 2 / 2-methylisocitrate dehydratase: acnB (N5580_15085). Then: Isocitrate <=> cis-Aconitate + H2O (R01900, EC 4.2.1.3). Catalysed by aconitate hydratase: acnA; aconitate hydratase 2 / 2-methylisocitrate dehydratase: acnB. Alternatively: Citrate <=> Isocitrate (R01324, EC 4.2.1.3). Catalysed by aconitate hydratase: acnA; aconitate hydratase 2 / 2-methylisocitrate dehydratase: acnB.
Step 3: Isocitrate => 2-Oxoglutarate. Isocitrate + NADP+ <=> Oxalosuccinate + NADPH + H+ (R01899, EC 1.1.1.42). Catalysed by isocitrate dehydrogenase: icd (N5580_10610). Then: Oxalosuccinate <=> 2-Oxoglutarate + CO2 (R00268, EC 1.1.1.42). Catalysed by isocitrate dehydrogenase: icd. Alternatively: Isocitrate + NADP+ <=> 2-Oxoglutarate + CO2 + NADPH + H+ (R00267, EC 1.1.1.42). Catalysed by isocitrate dehydrogenase: icd.

Reaction sequence 3
Step 1: L-Glutamate => N-Acetyl-L-glutamate. Acetyl-CoA + L-Glutamate <=> CoA + N-Acetyl-L-glutamate (R00259, EC 2.3.1.1). Catalysed by amino-acid N-acetyltransferase: argA (N5580_14360).
Step 2: N-Acetyl-L-glutamate => N-Acetyl-L-glutamate 5-phosphate. ATP + N-Acetyl-L-glutamate <=> ADP + N-Acetyl-L-glutamate 5-phosphate (R02649, EC 2.7.2.8). Catalysed by acetylglutamate kinase: argB (N5580_00315).
Step 3: N-Acetyl-L-glutamate 5-phosphate => N-Acetyl-L-glutamate 5-semialdehyde. N-Acetyl-L-glutamate 5-semialdehyde + Orthophosphate + NADP+ <=> N-Acetyl-L-glutamate 5-phosphate + NADPH + H+ (R03443, EC 1.2.1.38). Catalysed by N-acetyl-gamma-glutamyl-phosphate reductase: argC (N5580_00310).
Step 4: N-Acetyl-L-glutamate 5-semialdehyde => N-Acetylornithine. N-Acetylornithine + 2-Oxoglutarate <=> N-Acetyl-L-glutamate 5-semialdehyde + L-Glutamate (R02283, EC 2.6.1.11). Catalysed by acetylornithine/N-succinyldiaminopimelate aminotransferase: N5580_01310.
Step 5: N-Acetylornithine => L-Ornithine. N-Acetylornithine + H2O <=> Acetate + L-Ornithine (R00669, EC 3.5.1.16). Catalysed by acetylornithine deacetylase: argE (N5580_00305).

Reaction sequence 4
Step 1: 3-Methyl-2-oxobutanoic acid + Acetyl-CoA => alpha-Isopropylmalate. alpha-Isopropylmalate + CoA <=> Acetyl-CoA + 3-Methyl-2-oxobutanoic acid + H2O (R01213, EC 2.3.3.13). Catalysed by 2-isopropylmalate synthase: leuA (N5580_15290), leuA (N5580_19960).
Step 2: alpha-Isopropylmalate => (2R,3S)-3-Isopropylmalate. alpha-Isopropylmalate <=> 2-Isopropylmaleate + H2O (R03968, EC 4.2.1.33). Catalysed by 3-isopropylmalate/(R)-2-methylmalate dehydratase large subunit: leuC (N5580_15300); 3-isopropylmalate/(R)-2-methylmalate dehydratase small subunit: leuD (N5580_15305). Then: (2R,3S)-3-Isopropylmalate <=> 2-Isopropylmaleate + H2O (R04001, EC 4.2.1.33). Catalysed by 3-isopropylmalate/(R)-2-methylmalate dehydratase large subunit: leuC; 3-isopropylmalate/(R)-2-methylmalate dehydratase small subunit: leuD.
Step 3: (2R,3S)-3-Isopropylmalate => 4-Methyl-2-oxopentanoate. (2R,3S)-3-Isopropylmalate + NAD+ <=> (2S)-2-Isopropyl-3-oxosuccinate + NADH + H+ (R04426, EC 1.1.1.85). Catalysed by 3-isopropylmalate dehydrogenase: leuB (N5580_15295). Then: 4-Methyl-2-oxopentanoate + CO2 <=> (2S)-2-Isopropyl-3-oxosuccinate (R01652). Non-enzymatic.

Reaction sequence 5 (genes listed for only part of it)
Step 1: L-Aspartate => 4-Phospho-L-aspartate. ATP + L-Aspartate <=> ADP + 4-Phospho-L-aspartate (R00480, EC 2.7.2.4). Catalysed by aspartate kinase: lysC (N5580_16930).
Step 2: 4-Phospho-L-aspartate => L-Aspartate 4-semialdehyde. L-Aspartate 4-semialdehyde + Orthophosphate + NADP+ <=> 4-Phospho-L-aspartate + NADPH + H+ (R02291, EC 1.2.1.11). Catalysed by aspartate-semialdehyde dehydrogenase: asd (N5580_01070).
Step 3: L-Aspartate 4-semialdehyde => L-2,4-Diaminobutanoate. L-Glutamate + L-Aspartate 4-semialdehyde <=> 2-Oxoglutarate + L-2,4-Diaminobutanoate (R06977, EC 2.6.1.76). Catalysed by diaminobutyrate-2-oxoglutarate transaminase: N5580_19420.
Step 4: L-2,4-Diaminobutanoate => N(gamma)-Acetyldiaminobutyrate. Reaction R06978. No gene is listed for this step.
Step 5: N(gamma)-Acetyldiaminobutyrate => Ectoine. Reaction R06979. No gene is listed for this step.

Reaction sequence 6 (genes listed for only part of it)
Step 1: Pyruvate => (R)-2-Methylmalate. Reaction R07399. No gene is listed for this step.
Step 2: (R)-2-Methylmalate => 2-Methylmaleate. (R)-2-Methylmalate <=> 2-Methylmaleate + H2O (R03896, EC 4.2.1.35). Catalysed by 3-isopropylmalate/(R)-2-methylmalate dehydratase large subunit: leuC; 3-isopropylmalate/(R)-2-methylmalate dehydratase small subunit: leuD.
Step 3: 2-Methylmaleate => D-erythro-3-Methylmalate. 2-Methylmaleate + H2O <=> D-erythro-3-Methylmalate (R03898, EC 4.2.1.35). Catalysed by 3-isopropylmalate/(R)-2-methylmalate dehydratase large subunit: leuC; 3-isopropylmalate/(R)-2-methylmalate dehydratase small subunit: leuD.
Step 4: D-erythro-3-Methylmalate => 2-Oxobutanoate. 2-Oxobutanoate + CO2 + NADH + H+ <=> D-erythro-3-Methylmalate + NAD+ (R00994, EC 1.1.1.85). Catalysed by 3-isopropylmalate dehydrogenase: leuB.

Further reactions
* 2-Oxoglutarate <=> L-Glutamate. L-Alanine + 2-Oxoglutarate <=> Pyruvate + L-Glutamate (R00258, EC 2.6.1.2). Catalysed by alanine-synthesizing transaminase: N5580_05445.
* Links 2-Oxoglutarate + L-Phenylalanine and L-Glutamate + Phenylpyruvate. L-Phenylalanine + 2-Oxoglutarate <=> Phenylpyruvate + L-Glutamate (R00694, EC 2.6.1.1). Catalysed by aspartate aminotransferase: N5580_11460.
* Links 2-Oxoglutarate + L-Tyrosine and L-Glutamate + 3-(4-Hydroxyphenyl)pyruvate. L-Tyrosine + 2-Oxoglutarate <=> 3-(4-Hydroxyphenyl)pyruvate + L-Glutamate (R00734, EC 2.6.1.1). Catalysed by aspartate aminotransferase: N5580_11460.
* 2-Oxoglutarate => Succinyl-CoA. 2-Oxoglutarate + CoA + NAD+ <=> Succinyl-CoA + CO2 + NADH + H+ (R08549, EC 1.2.1.105). Catalysed by 2-oxoglutarate dehydrogenase E1 component: sucA (N5580_12455); dihydrolipoyl dehydrogenase: lpdA (N5580_15090); 2-oxoglutarate dehydrogenase E2 component (dihydrolipoamide succinyltransferase): odhB (N5580_12450).
* 2-Oxoadipate => Glutaryl-CoA. 2-Oxoadipate + CoA + NAD+ <=> Glutaryl-CoA + CO2 + NADH + H+ (R01933, EC 1.2.1.-). Catalysed by dihydrolipoyl dehydrogenase: lpdA; 2-oxoglutarate dehydrogenase E2 component (dihydrolipoamide succinyltransferase): odhB.
* 2-Oxoadipate <=> L-2-Aminoadipate. L-2-Aminoadipate + 2-Oxoglutarate <=> 2-Oxoadipate + L-Glutamate (R01939, EC 2.6.1.39). Catalysed by 2-aminoadipate transaminase: N5580_19670.
* Pyruvate => Acetyl-CoA. Pyruvate + CoA + NAD+ <=> Acetyl-CoA + CO2 + NADH + H+ (R00209, EC 1.2.1.104). Catalysed by pyruvate dehydrogenase E1 component: aceE (N5580_15100); dihydrolipoyl dehydrogenase: lpdA; pyruvate dehydrogenase E2 component (dihydrolipoyllysine-residue acetyltransferase): aceF (N5580_15095).
* (S)-2-Acetolactate => (R)-Acetoin. (S)-2-Acetolactate <=> (R)-Acetoin + CO2 (R02948, EC 4.1.1.5). Catalysed by acetolactate decarboxylase: budA (N5580_21190).
* 3-Methyl-2-oxobutanoic acid => 2-Methylpropanoyl-CoA. 3-Methyl-2-oxobutanoic acid + CoA + NAD+ <=> 2-Methylpropanoyl-CoA + CO2 + NADH + H+ (R01210, EC 1.2.1.25). Catalysed by dihydrolipoyl dehydrogenase: lpdA.
* 2-Oxobutanoate <=> (S)-2-Aminobutanoate. (S)-2-Aminobutanoate + 2-Oxoglutarate <=> 2-Oxobutanoate + L-Glutamate (R10991, EC 2.6.1.42). Catalysed by branched-chain amino acid aminotransferase: N5580_00435.
* (S)-3-Methyl-2-oxopentanoic acid => (S)-2-Methylbutanoyl-CoA. (S)-3-Methyl-2-oxopentanoic acid + CoA + NAD+ <=> (S)-2-Methylbutanoyl-CoA + CO2 + NADH + H+ (R03171, EC 1.2.1.25). Catalysed by dihydrolipoyl dehydrogenase: lpdA.
* Oxaloacetate <=> L-Aspartate. L-Aspartate + 2-Oxoglutarate <=> Oxaloacetate + L-Glutamate (R00355, EC 2.6.1.1). Catalysed by aspartate aminotransferase: N5580_11460.
* alpha-Isopropylmalate => (2R,3S)-3-Isopropylmalate. (2R,3S)-3-Isopropylmalate <=> alpha-Isopropylmalate (R10170, EC 4.2.1.33). Catalysed by 3-isopropylmalate/(R)-2-methylmalate dehydratase large subunit: leuC; 3-isopropylmalate/(R)-2-methylmalate dehydratase small subunit: leuD.
* (2R,3S)-3-Isopropylmalate => 4-Methyl-2-oxopentanoate. (2R,3S)-3-Isopropylmalate + NAD+ <=> 4-Methyl-2-oxopentanoate + CO2 + NADH + H+ (R10052, EC 1.1.1.85). Catalysed by 3-isopropylmalate dehydrogenase: leuB.
* 4-Methyl-2-oxopentanoate <=> L-Leucine. L-Leucine + 2-Oxoglutarate <=> 4-Methyl-2-oxopentanoate + L-Glutamate (R01090, EC 2.6.1.42). Catalysed by branched-chain amino acid aminotransferase: N5580_00435.
* 4-Methyl-2-oxopentanoate => 3-Methylbutanoyl-CoA. 4-Methyl-2-oxopentanoate + CoA + NAD+ <=> 3-Methylbutanoyl-CoA + CO2 + NADH + H+ (R01651, EC 1.2.1.25). Catalysed by dihydrolipoyl dehydrogenase: lpdA.
* L-Alanine <=> Pyruvate. L-Alanine + Glyoxylate <=> Pyruvate + Glycine (R00369, EC 2.6.1.-). Catalysed by 2-aminoadipate transaminase: N5580_19670.
* 2-(2'-Methylthio)ethylmalic acid <=> 3-(2'-Methylthio)ethylmalic acid (R08620, EC 4.2.1.170). Catalysed by 3-isopropylmalate/(R)-2-methylmalate dehydratase large subunit: leuC.
* Links 2-Oxo-5-methylthiopentanoic acid and Homomethionine. 2-Oxo-5-methylthiopentanoic acid + L-Amino acid <=> Homomethionine + 2-Oxo acid (R08622, EC 2.6.1.-). Catalysed by branched-chain amino acid aminotransferase: N5580_00435.
* 2-(3'-Methylthio)propylmalic acid <=> 3-(3'-Methylthio)propylmalic acid (R08624, EC 4.2.1.170). Catalysed by 3-isopropylmalate/(R)-2-methylmalate dehydratase large subunit: leuC.
* Links 2-Oxo-6-methylthiohexanoic acid and Dihomomethionine. 2-Oxo-6-methylthiohexanoic acid + L-Amino acid <=> Dihomomethionine + 2-Oxo acid (R08626, EC 2.6.1.-). Catalysed by branched-chain amino acid aminotransferase: N5580_00435.
* 2-(4'-Methylthio)butylmalic acid <=> 3-(4'-Methylthio)butylmalic acid (R08628, EC 4.2.1.170). Catalysed by 3-isopropylmalate/(R)-2-methylmalate dehydratase large subunit: leuC.
* 2-(5'-Methylthio)pentylmalic acid <=> 3-(5'-Methylthio)pentylmalic acid (R08634, EC 4.2.1.170). Catalysed by 3-isopropylmalate/(R)-2-methylmalate dehydratase large subunit: leuC.
* 2-(6'-Methylthio)hexylmalic acid <=> 3-(6'-Methylthio)hexylmalic acid (R08641, EC 4.2.1.170). Catalysed by 3-isopropylmalate/(R)-2-methylmalate dehydratase large subunit: leuC.
* 2-(7'-Methylthio)heptylmalic acid <=> 3-(7'-Methylthio)heptylmalic acid (R08645, EC 4.2.1.170). Catalysed by 3-isopropylmalate/(R)-2-methylmalate dehydratase large subunit: leuC.

The pathway described above: 2-Oxocarboxylic acid metabolism - Pantoea piersonii
KEGG pathway kpie01210
Class: Pathway map

2-Oxocarboxylic acids, also called 2-oxo acids and alpha-keto acids, are the most elementary set of metabolites that includes pyruvate (2-oxopropanoate), 2-oxobutanoate, oxaloacetate (2-oxosuccinate) and 2-oxoglutarate. This diagram illustrates the architecture of chain extension and modification reaction modules for 2-oxocarboxylic acids. The chain extension module RM001 is a tricarboxylic pathway where acetyl-CoA derived carbon is used to extend the chain length by one. The chain modification modules RM002 (including RM032) and RM033, together with a reductive amination step (RC00006 or RC00036), generate basic and branched-chain amino acids, respectively. The modification module RM030 is used in the biosynthesis of glucosinolates, a class of plant secondary metabolites, for conversion to oxime followed by addition of thio-glucose moiety. Furthermore, the chain extension from 2-oxoadipate to 2-oxosuberate is followed by coenzyme B biosynthesis in methonogenic archaea.

Modules complete in this genome
* Valine/isoleucine biosynthesis, pyruvate => valine / 2-oxobutanoate => isoleucine (M00019)
* Ornithine biosynthesis, glutamate => ornithine (M00028)
* Citrate cycle, first carbon oxidation, oxaloacetate => 2-oxoglutarate (M00010)
* Citrate cycle, second carbon oxidation, 2-oxoglutarate => oxaloacetate (M00011)
* Leucine biosynthesis, 2-oxoisovalerate => 2-oxoisocaproate (M00432)
* Pyruvate oxidation, pyruvate => acetyl-CoA (M00307)

Related pathways
* Citrate cycle (TCA cycle); Arginine biosynthesis; Alanine, aspartate and glutamate metabolism; Glycine, serine and threonine metabolism; Cysteine and methionine metabolism; Valine, leucine and isoleucine biosynthesis; Lysine biosynthesis; Lysine degradation; Pyruvate metabolism; Propanoate metabolism; Methane metabolism
